1305786.3 (emmamglass/ProbioticsAndWomensHealth): Sulfur metabolism
Organism: Kingella kingae KK12
4 reactions and 4 genes.
The model file names no subsystems; reactions are grouped by the subsystem or pathway that their identifiers have in BiGG, VMH, KEGG or MetaCyc, so a group may be only a fragment of its pathway.
Gene identifiers with a prefix, such as thf:MA03_06260, appear to be sequence matches in KEGG and can belong to other species.

1. Phosphoadenylyl-Sulfate Reductase (Thioredoxin) (rxn33736_c), EC 1.8.4.8
   3-phosphoadenylylsulfate + trdrd <=> Sulfite + Adenosine 3-5-bisphosphate + H+ + trdox  (cytosol)
   Genes: thf:MA03_06260 or mthm:FZP57_04195

2. alkanesulfonate, reduced-FMN:oxygen oxidoreductase (rxn07204_c), EC 1.14.14.5
   Alkanesulfonate + O2 + FMNH2 <=> RCHO + H2O + FMN + Sulfite  (cytosol)
   Genes: pam:PANA_1376

3. L-Homocysteine Hydrogen-Sulfide-Lyase (Deaminating; 2-Oxobutanoate-Forming) (rxn00949_c), EC 4.4.1.2
   H2O + Homocysteine => NH3 + H+ + 2-Oxobutyrate + H2S  (cytosol)

4. hydrogen-sulfide:flavocytochrome c oxidoreductase (rxn16341_c), EC 1.8.2.3
   2 Cytochrome c3+ + H2S <=> H+ + S + 2 Cytochrome c2+  (cytosol)
   Genes: azd:CDA09_01115